starch degradation V in an organism or community that the file does not name
Subsystem of filtered-Reactions.tbl (DriesClose/Validation-PaRMMoSaHN), a genome-scale metabolic model of an organism or community that the file does not name. It holds 12 reactions and 6 genes.

reaction | equation | compartment | EC | gene rule | PMID
D-Ribose 1,5-phosphomutase | Ribose 1-phosphate <-> ribose-5-phosphate | cytosol | 5.4.2.7, 2.7.5.6 | KMAKEL_08225 or KMAKEL_12635 | -
alpha-D-Hexose 1-phosphate 1,6-phosphomutase | alpha-D-Hexose 1-phosphate <-> alpha-D-Hexose 6-phosphate | cytosol | 5.4.2.2, 2.7.5.1 | KMAKEL_12635 | -
1,4-alpha-D-Glucan:orthophosphate alpha-D-glucosyltransferase | Phosphate + Starch -> Glucose-1-phosphate + Amylose | cytosol | 2.4.1.1 | KMAKEL_06790 or KMAKEL_07480 or KMAKEL_11715 | -
alpha-D-Glucose 1-phosphate 1,6-phosphomutase | Glucose-1-phosphate <-> D-glucose-6-phosphate | cytosol | 5.4.2.2, 2.7.5.1 | KMAKEL_12635 | -
glycogen phosphorylase | Phosphate + branching glycogen <-> Glucose-1-phosphate + glycogen(n-1)branch | cytosol | 2.4.1.1 | KMAKEL_06790 or KMAKEL_07480 or KMAKEL_11715 | -
alpha-D-glucose 1,6-phosphomutase | Glucose-1-phosphate <-> beta-D-Glucose 6-phosphate | cytosol | 5.4.2.2, 2.7.5.1 | KMAKEL_12635 | -
Amylomaltase (maltotriose) | Maltose + Amylotriose <-> D-Glucose + Maltotetraose | cytosol | 2.4.1.25, 2.4.1.3 | KMAKEL_06790 or KMAKEL_11715 or KMAKEL_13500 | -
Amylomaltase (maltotetraose) | Maltose + Maltotetraose <-> D-Glucose + Maltopentaose | cytosol | 2.4.1.25, 2.4.1.3 | KMAKEL_06790 or KMAKEL_11715 or KMAKEL_13500 | -
Amylomaltase (maltopentaose) | Maltose + Maltopentaose <-> D-Glucose + Maltohexaose | cytosol | 2.4.1.25, 2.4.1.3 | KMAKEL_06790 or KMAKEL_11715 or KMAKEL_13500 | -
Amylomaltase (maltohexaose) | Maltose + Maltohexaose <-> D-Glucose + Maltoheptaose | cytosol | 2.4.1.25, 2.4.1.3 | KMAKEL_06790 or KMAKEL_11715 or KMAKEL_13500 | -
D-Ribose 1,5-phosphomutase | Ribose 1-phosphate <-> alpha-D-Ribose 5-phosphate | cytosol | 5.4.2.7, 2.7.5.6 | KMAKEL_08225 or KMAKEL_12635 | -
R06185 | Phosphate + Dextrin -> Glucose-1-phosphate + Amylose | cytosol | 2.4.1.1 | KMAKEL_06790 or KMAKEL_07480 or KMAKEL_11715 | -